SRR9222150.asm1 (Gibbons-Lab/2021_microbiome_course_data): Amino acid metabolism: Valine, Leucine and Isoleucine biosynthesis
Organism: an organism or community that the file does not name
3 reactions and 3 genes.
The model file names no subsystems; reactions are grouped by the subsystem or pathway that their identifiers have in BiGG, VMH, KEGG or MetaCyc, so a group may be only a fragment of its pathway.

reaction | equation | compartment | EC | gene rule | PMID
Acetolactate synthase (step 2) | 2-(alpha-Hydroxyethyl)thiamine diphosphate + Pyruvate → (S)-2-Acetolactate + Thiamine diphosphate | cytosol | - | k141_136_35 or k141_146_335 | -
Ketol-acid reductoisomerase | (S)-2-Aceto-2-hydroxybutanoate → (R)-3-Hydroxy-3-methyl-2-oxopentanoate | cytosol | - | k141_146_338 | -
Ketol-acid reductoisomerase, (R)-2,3-Dihydroxy-3-methylpentanoate forming | (R)-3-Hydroxy-3-methyl-2-oxopentanoate + H+ + NADPH → (R)-2,3-Dihydroxy-3-methylpentanoate + NADP+ | cytosol | - | k141_146_338 | -

Genes: k141_136_35, k141_146_335, k141_146_338